Bacillus_cereus_03BB108_SEED_model (yw595/SEED): Histidine metabolism
Organism: Bacillus cereus 03BB108
15 reactions and 18 genes.
The model file names no subsystems; reactions are grouped by the subsystem or pathway that their identifiers have in BiGG, VMH, KEGG or MetaCyc, so a group may be only a fragment of its pathway.

reaction | equation | compartment | EC | gene rule | PMID
L-Histidinol-phosphate phosphohydrolase | H2O + L-histidinol-phosphate => Phosphate + H+ + L-Histidinol | cytosol | 3.1.3.15 | peg.4986 | -
L-Histidinol:NAD+ oxidoreductase | NAD + L-Histidinol <=> NADH + H+ + L-Histidinal | cytosol | 1.1.1.23 | peg.4979 | -
L-Histidinal:NAD+ oxidoreductase | H2O + NAD + L-Histidinal <=> NADH + 2 H+ + L-Histidine | cytosol | 1.1.1.23 | peg.4979 | -
L-Histidine ammonia-lyase | L-Histidine => NH3 + Urocanate | cytosol | 4.3.1.3 | peg.2090 | -
4,5-Dihydro-4-oxo-5-imidazolepropanoate hydro-lyase | 4-Imidazolone-5-propanoate <=> H2O + Urocanate | cytosol | 4.2.1.49 | peg.2089 | -
Imidazole acetaldehyde:NAD+ oxidoreductase | H2O + NAD + Imidazole acetaldehyde <=> NADH + 2 H+ + 4-Imidazoleacetate | cytosol | 1.2.1.3 | (peg.1985) or (peg.4086) | -
4-imidazolone-5-propanoate amidohydrolase | H2O + 4-Imidazolone-5-propanoate => N-Formimino-L-glutamate | cytosol | 3.5.2.7 | peg.2088 | -
5-Amino-2-oxopentanoate:2-oxoglutarate aminotransferase | 2-Oxoglutarate + L-histidinol-phosphate <=> L-Glutamate + imidazole acetol-phosphate | cytosol | 2.6.1.9 | (peg.4261) or (peg.11) | -
N-Formimino-L-glutamate formiminohydrolase | L-Glutamate + Formamide => H2O + N-Formimino-L-glutamate | cytosol | 3.5.3.8 | peg.2087 | -
1-(5-Phospho-D-ribosyl)-ATP:pyrophosphate phosphoribosyl-transferase | ATP + PRPP => PPi + Phosphoribosyl-ATP | cytosol | 2.4.2.17 | peg.4977 and peg.4978 | -
Phosphoribosyl-ATP pyrophosphohydrolase | H2O + Phosphoribosyl-ATP => PPi + Phosphoribosyl-AMP | cytosol | 3.6.1.31 | peg.4984 and peg.4985 | -
1-(5-phospho-D-ribosyl)-AMP 1,6-hydrolase | H2O + Phosphoribosyl-AMP <=> phosphoribosylformiminoaicar-phosphate | cytosol | 3.5.4.19 | peg.4984 and peg.4985 | -
N-(5'-Phospho-D-ribosylformimino)-5-amino-1- | phosphoribosylformiminoaicar-phosphate <=> phosphoribulosylformimino-AICAR-phosphate | cytosol | 5.3.1.16 | peg.4982 | -
Imidazole-glycerol-3-phosphate synthase | L-Glutamine + phosphoribulosylformimino-AICAR-phosphate => L-Glutamate + H+ + D-erythro-imidazol-glycerol-phosphate + AICAR | cytosol | 2.4.2.-, 4.1.3.-, 4.3.2.10 | peg.4981 and peg.4983 | -
D-erythro-1-(Imidazol-4-yl)glycerol 3-phosphate hydro-lyase | D-erythro-imidazol-glycerol-phosphate => H2O + imidazole acetol-phosphate | cytosol | 4.2.1.19 | peg.4980 | -

Genes: peg.4986, peg.1985, peg.4086, peg.4979, peg.4984, peg.4985, peg.4982, peg.4980, peg.2087, peg.2088, peg.2089, peg.4261, peg.11, peg.2090, peg.4977, peg.4978, peg.4981, peg.4983